O-Antigen repeat unit biosynthesis - Klebsiella variicola 342
KEGG pathway kpe00542
Organism: Klebsiella variicola 342 (Prokaryotes > Bacteria > Enterobacteria > Klebsiella)
Derived from the reference map by orthology, which does not show that the pathway is active here.
Class: Metabolism > Glycan biosynthesis and metabolism

## Genes
  wecA (KPK_5395): undecaprenyl-phosphate alpha-N-acetylglucosaminyl 1-phosphatetransferase [K02851; EC 2.7.8.33, 2.7.8.35]
  KPK_1680: mannosyltransferase A [K12993; EC 2.4.1.371, 2.4.1.-]
